Nucleotide interconversion in Prevotella oris C735
Subsystem of AGORA2 Prevotella oris C735, a genome-scale metabolic model of Prevotella oris C735, version 2.01. It holds 43 reactions and 22 genes.
Reactions are grouped by the subsystem they have in other AGORA2 strains.

1. 2,3-Cyclic UMP 3-nucleotidohydrolase (23PDE2), EC 3.1.4.16
   2,3-cyclic UMP(1-) + H2O → 3-UMP(2-) + H+  (cytoplasm)
   Genes: HMPREF0665_RS01380 or HMPREF0665_RS01850

2. 2,3-Cyclic CMP 3-nucleotidohydrolase (23PDE4), EC 3.1.4.16
   2,3-Cyclic CMP + H2O → 3-cmp + H+  (cytoplasm)
   Genes: HMPREF0665_RS01380 or HMPREF0665_RS01850

3. 2,3-Cyclic AMP 3-nucleotidohydrolase (23PDE7), EC 3.1.4.16
   2,3-Cyclic AMP + H2O → 3-AMP(2-) + H+  (cytoplasm)
   Genes: HMPREF0665_RS01380 or HMPREF0665_RS01850

4. 2,3-Cyclic GMP 3-nucleotidohydrolase (23PDE9), EC 3.1.4.16
   2,3-Cyclic GMP + H2O → 3-GMP + H+  (cytoplasm)
   Genes: HMPREF0665_RS01850 or HMPREF0665_RS01380

5. Adenylate Kinase (ADK1), EC 2.7.4.3
   AMP + ATP ⇌ 2 ADP  (cytoplasm)
   Genes: HMPREF0665_RS04360

6. Adenylosuccinate Synthase (ADSS), EC 6.3.4.4
   L-aspartate + GTP + IMP → N6-(1,2-Dicarboxyethyl)-AMP + GDP + 2 H+ + phosphate  (cytoplasm)
   Genes: HMPREF0665_RS01665

7. 3, 5-Bisphosphate Nucleotidase (BPNT), EC 3.1.3.7, 3.1.3.97
   H2O + adenosine 3,5-bismonophosphate(4-) → AMP + phosphate  (cytoplasm)

8. ATPcytidine 5-Phosphotransferase (CYTDK1), EC 2.7.1.213, 2.7.1.48
   ATP + Cytidine → ADP + CMP + H+  (cytoplasm)
   Genes: HMPREF0665_RS05900 or HMPREF0665_RS08780

9. cytidine kinase (GTP) (CYTDK2), EC 2.7.1.213, 2.7.1.48
   Cytidine + GTP → CMP + GDP + H+  (cytoplasm)
   Genes: HMPREF0665_RS05900 or HMPREF0665_RS08780

10. ITPcytidine 5-phosphotransferase (CYTDK3), EC 2.7.4.14
   Cytidine + ITP(3-) → CMP + H+ + IDP(3-)  (cytoplasm)
   Genes: HMPREF0665_RS05225 or HMPREF0665_RS05060

11. Cytidylate Kinase (CMP) (CYTK1), EC 2.7.4.14, 2.7.4.25
   ATP + CMP ⇌ ADP + CDP  (cytoplasm)
   Genes: HMPREF0665_RS05225 or HMPREF0665_RS05060

12. Cytidylate Kinase (dCMP) (CYTK2), EC 2.7.4.13, 2.7.4.14, 2.7.4.25
   ATP + dCMP ⇌ ADP + dCDP  (cytoplasm)
   Genes: HMPREF0665_RS05225 or HMPREF0665_RS05060

13. Deoxyuridine Kinase (ATP:Deoxyuridine) (DURIK1), EC 2.7.1.145, 2.7.1.21
   ATP + Deoxyuridine → ADP + dUMP + H+  (cytoplasm)
   Genes: HMPREF0665_RS04865

14. Thymidylate Synthase (TMDS), EC 2.1.1.45
   dUMP + 5,10-Methylenetetrahydrofolate → 7,8-Dihydrofolate + dTMP  (cytoplasm)
   Genes: HMPREF0665_RS09495

15. DTMP Kinase (DTMPK), EC 2.7.4.12, 2.7.4.13, 2.7.4.9
   ATP + dTMP → ADP + dTDP  (cytoplasm)

16. Nucleoside-Diphosphate Kinase (ATP:dTDP) (NDPK4), EC 2.7.4.6
   ATP + dTDP ⇌ ADP + dTTP  (cytoplasm)

17. Deoxyuridine Phosphorylase (DURIPP), EC 2.4.2.1, 2.4.2.2, 2.4.2.3, 2.4.2.4
   Deoxyuridine + phosphate ⇌ 2-Deoxy-D-ribose 1-phosphate + uracil  (cytoplasm)
   Genes: HMPREF0665_RS00240 or HMPREF0665_RS03030

18. IMP Dehydrogenase (IMPD), EC 1.1.1.205
   H2O + IMP + NAD+ → H+ + NADH + Xanthosine 5-phosphate  (cytoplasm)
   Genes: HMPREF0665_RS12515

19. GMP Synthase (GMPS2), EC 6.3.5.2
   ATP + L-glutamine + H2O + Xanthosine 5-phosphate → AMP + L-glutamate + GMP + 2 H+ + Diphosphate  (cytoplasm)
   Genes: HMPREF0665_RS02990

20. guanylate kinase (GMPdATP) (GK2), EC 2.7.4.8
   dATP + GMP ⇌ dADP + GDP  (cytoplasm)

21. ATP:AMP Phosphotransferase Ec:2.7.4.11 (r0345)
   ATP + dAMP(2-) ⇌ ADP + dADP  (cytoplasm)
   Genes: HMPREF0665_RS04360

22. 5-Nucleotidase (GMP) (NTD9), EC 3.1.3.5
   GMP + H2O → Guanosine + phosphate  (cytoplasm)
   Genes: HMPREF0665_RS04315 or HMPREF0665_RS01850 or HMPREF0665_RS04320 or HMPREF0665_RS01380

23. 5-Nucleotidase (XMP) (NTD10), EC 3.1.3.5
   H2O + Xanthosine 5-phosphate → phosphate + xanthosine  (cytoplasm)
   Genes: HMPREF0665_RS04320 or HMPREF0665_RS01380 or HMPREF0665_RS04315 or HMPREF0665_RS01850

24. Purine-Nucleoside Phosphorylase (Xanthosine) (PUNP7), EC 2.4.2.-, 2.4.2.1
   phosphate + xanthosine ⇌ alpha-D-Ribose 1-phosphate + Xanthine  (cytoplasm)
   Genes: HMPREF0665_RS03030 or HMPREF0665_RS00240

25. Purine-Nucleoside Phosphorylase (Adenosine) (PUNP1), EC 2.4.2.1
   Adenosine + phosphate ⇌ Adenine + alpha-D-Ribose 1-phosphate  (cytoplasm)
   Genes: HMPREF0665_RS03030 or HMPREF0665_RS00240

26. Nucleoside-Diphosphate Kinase (ATP:GDP) (NDPK1), EC 2.7.4.6
   ATP + GDP ⇌ ADP + GTP  (cytoplasm)

27. Nucleoside-Diphosphate Kinase (ATP:UDP) (NDPK2), EC 2.7.4.6
   ATP + UDP ⇌ ADP + UTP  (cytoplasm)

28. CTP Synthase (NH3) (CTPS1), EC 6.3.4.2
   ATP + Ammonium + UTP → ADP + CTP + 2 H+ + phosphate  (cytoplasm)
   Genes: HMPREF0665_RS00650

29. ribonucleoside-triphosphate reductase (CTP) (RNTR3), EC 1.17.4.2
   CTP + Reduced thioredoxin → dCTP + H2O + Oxidized thioredoxin  (cytoplasm)
   Genes: HMPREF0665_RS07875

30. UTPcytidine 5-phosphotransferase (CYTDK4), EC 2.7.1.48
   Cytidine + UTP → CMP + H+ + UDP  (cytoplasm)
   Genes: HMPREF0665_RS08780 or HMPREF0665_RS05900

31. ribonucleoside-triphosphate reductase (UTP) (RNTR4), EC 1.17.4.2
   Reduced thioredoxin + UTP → dUTP + H2O + Oxidized thioredoxin  (cytoplasm)
   Genes: HMPREF0665_RS07875

32. 5-Nucleotidase (AMP) (NTD7), EC 3.1.3.5
   AMP + H2O → Adenosine + phosphate  (cytoplasm)
   Genes: HMPREF0665_RS01380 or HMPREF0665_RS04320 or HMPREF0665_RS01850 or HMPREF0665_RS04315

33. guanosine-3,5-bis(diphosphate) 3-diphosphatase (PPGPPDP), EC 3.1.7.2
   H2O + Guanosine 3,5-bis(diphosphate) → GDP + Diphosphate  (cytoplasm)
   Genes: HMPREF0665_RS07260

34. ribonucleoside-triphosphate reductase (ATP) (RNTR1), EC 1.17.4.2
   ATP + Reduced thioredoxin → dATP + H2O + Oxidized thioredoxin  (cytoplasm)
   Genes: HMPREF0665_RS07875

35. ribonucleoside-triphosphate reductase (GTP) (RNTR2), EC 1.17.4.2
   GTP + Reduced thioredoxin → dGTP + H2O + Oxidized thioredoxin  (cytoplasm)
   Genes: HMPREF0665_RS07875

36. Nucleoside triphosphate tripolyhydrolase (NTPTP1), EC 3.1.5.1
   dGTP + H2O → Deoxyguanosine + triphosphate(5-)  (cytoplasm)
   Genes: HMPREF0665_RS09155

37. ATP:Deoxyguanosine 5-Phosphotransferase (r0456), EC 2.7.1.113
   ATP + Deoxyguanosine → ADP + dGMP + H+  (cytoplasm)
   Genes: (HMPREF0665_RS04225 or HMPREF0665_RS04220) and (HMPREF0665_RS04220 or HMPREF0665_RS04225)

38. 5-Nucleotidase (dGMP) (NTD8), EC 3.1.3.5, 3.1.3.89
   dGMP + H2O → Deoxyguanosine + phosphate  (cytoplasm)
   Genes: HMPREF0665_RS01850 or HMPREF0665_RS04315 or HMPREF0665_RS01380 or HMPREF0665_RS04320

39. adenylate kinase (Inorganic triphosphate) (ADK2), EC 2.7.4.3
   AMP + triphosphate(5-) ⇌ ADP + Diphosphate  (cytoplasm)
   Genes: HMPREF0665_RS04360

40. Thymidine Kinase (ATP:Thymidine) (TMDK1), EC 2.7.1.145, 2.7.1.21
   ATP + Thymidine → ADP + dTMP + H+  (cytoplasm)
   Genes: HMPREF0665_RS04865

41. uridylate kinase (UMP) (URIDK1), EC 2.7.4.22
   ATP + UMP → ADP + UDP  (cytoplasm)

42. Deoxyadenosine Kinase (DADNK), EC 2.7.1.145, 2.7.1.74, 2.7.1.76
   ATP + 2-deoxyadenosine → ADP + dAMP(2-) + H+  (cytoplasm)
   Genes: (HMPREF0665_RS04220 or HMPREF0665_RS04225) and (HMPREF0665_RS04220 or HMPREF0665_RS04225)

43. 5-Nucleotidase (dAMP) (NTD6), EC 3.1.3.5, 3.1.3.89
   dAMP(2-) + H2O → 2-deoxyadenosine + phosphate  (cytoplasm)
   Genes: HMPREF0665_RS01850 or HMPREF0665_RS04315 or HMPREF0665_RS01380 or HMPREF0665_RS04320